# Two-component system - Burkholderia plantarii PG1
KEGG pathway bgp02020
Organism: Burkholderia plantarii PG1 (Prokaryotes > Bacteria > Betaproteobacteria > Burkholderia)
The steps and any description are KEGG's general ones. This genome's genes are matched to them by orthology.
Class: Environmental Information Processing > Signal transduction

Two-component signal transduction systems enable bacteria to sense, respond, and adapt to changes in their environment or in their intracellular state. Each two-component system consists of a sensor protein-histidine kinase (HK) and a response regulator (RR). In the prototypical two-component pathway, the sensor HK phosphorylates its own conserved His residue in response to a signal(s) in the environment. Subsequently, the phosphoryl group of HK is transferred onto a specific Asp residue on the RR. The activated RR can then effect changes in cellular physiology, often by regulating gene expression. Two-component pathways thus often enable cells to sense and respond to stimuli by inducing changes in transcription.

Interactions and regulation (reference wiring, genes placed by orthology)
* Key: -> activation, -| inhibition, => induced expression, =| repressed expression, --- binding, -+- dissociation, ..> indirect effect, -/- lost interaction, ... state change.
* Orthophosphate is linked to phoR (relation type not given)
* phoR -> phoB (phosphorylation)
* Potassium cation is linked to envZ1/envZ2/BGL_2c22810 [envZ] (relation type not given)
* envZ1/envZ2/BGL_2c22810 [envZ] -> ompR1 group (ompR1, ompR2, BGL_1c23820 [ompR], BGL_1c29270 [ompR], BGL_2c06010 [ompR], BGL_2c12270 [ompR], BGL_2c22820 [ompR]) (phosphorylation)
* D-Glucose is linked to rcsC (relation type not given)
* Copper is linked to czcS/BGL_2c04490 [cusS] (relation type not given)
* czcS/BGL_2c04490 [cusS] -> czcR/BGL_2c04480 [cusR] (phosphorylation)
* czcR/BGL_2c04480 [cusR] => BGL_2c18960 [cusF]
* baeS -> baeR (phosphorylation)
* baeR =| mdtA; mdtB; mdtC/BGL_2c19410 [mdtC]
* Potassium cation -> kdpD
* kdpD -> kdpE (phosphorylation)
* kdpE => kdpA; kdpB; kdpC
* BGL_1c14980 [tctE]/BGL_1c31670 [tctE] -> BGL_1c14970 [tctD]/BGL_1c31680 [tctD] (phosphorylation)
* BGL_1c24630 [glnD] -> glnB1
* glnB1 -> glnL
* glnL -> glnG (phosphorylation)
* glnG => glnA/puuA
* Nitrogen is linked to glnL and BGL_1c35920 [ntrY] (relation type not given)
* BGL_1c35920 [ntrY] -> BGL_1c35910 [ntrX] (phosphorylation)
* Succinate/(S)-Malate/L-Aspartate is linked to dctB (relation type not given)
* dctB -> dctD (phosphorylation)
* dctD => dctA1 group (dctA1, dctA3, dctA, BGL_1c25250 [dctA], BGL_2c17120 [dctA], BGL_2c23060 [dctA])
* BGL_1c12660 [rpoN]/BGL_1c32900 [rpoN] => pilA
* the complex of cheA1/cheA2 + tar1 group (tar1, tsr1, tar2, tsr2, BGL_1c23420 [aer], BGL_2c04070 [aer], BGL_2c19420 [aer], BGL_1c01610 [tsr], BGL_1c20670 [tsr], BGL_2c10360 [tsr], BGL_2c23070 [tsr], BGL_2c24200 [tsr], BGL_1c01290 [mcp], BGL_1c15440 [mcp], BGL_1c18600 [mcp], BGL_1c21860 [mcp], BGL_1c23400 [mcp], BGL_1c23440 [mcp], BGL_1c27030 [mcp], BGL_2c06750 [mcp], BGL_2c09540 [mcp], BGL_2c14350 [mcp], BGL_2c14820 [mcp], BGL_2c15120 [mcp], BGL_2c17390 [mcp], BGL_2c17450 [mcp], BGL_2c18270 [mcp], BGL_2c20910 [mcp], BGL_2c25640 [mcp], BGL_2c27760 [mcp], BGL_2c27840 [mcp]) + cheW -> cheY1/cheY2/BGL_1c30270 [cheY]; cheB1/cheB2/BGL_2c19020 [cheBR]; BGL_2c06740 [cheV]/BGL_2c27810 [cheV] (phosphorylation)
* cheB1/cheB2/BGL_2c19020 [cheBR] -| tar1 group (demethylation)
* cheR/BGL_1c12760 [cheR]/BGL_2c19020 [cheBR] -> tar1 group (methylation)
* the complex of mcpC + cheW2/cheW1 + cheA -> BGL_1c02010 [wspR]; cheB (phosphorylation)
* cheB -| mcpC (demethylation)
* BGL_1c02010 [wspR] is linked to 3',5'-Cyclic diGMP (relation type not given)
* cheR -> mcpC (methylation)
* BGL_1c35650 [regB] -> BGL_1c35640 [regA] (phosphorylation)
* BGL_1c35640 [regA] => BGL_1c01940 [CYC]/BGL_1c29810 [CYC]; petA; petB; petC; cydA/BGL_1c33180 [cydA]/BGL_2c12170 [cydA]; cydB/BGL_2c12180 [cydB]
* flgM -| fliA1/fliA2

Genes
* phoR (BGL_1c12440): phosphate regulon sensor protein PhoR [K07636; EC 2.7.13.3]
* phoB (BGL_1c12430): phosphate regulon transcriptional regulatory protein PhoB [K07657]
* BGL_2c17170: phosphatase, PhoD-like protein [K01113; EC 3.1.3.1]
* pstS (BGL_1c12380): phosphate-binding protein PstS [K02040]
* envZ1 (BGL_1c23830): osmolarity sensor protein EnvZ [K07638; EC 2.7.13.3]
* envZ2 (BGL_1c29260): putative osmolarity sensor protein EnvZ [K07638; EC 2.7.13.3]
* envZ1 (BGL_2c05990): osmolarity sensor protein EnvZ [K07638; EC 2.7.13.3]
* envZ2 (BGL_2c12260): osmolarity sensor protein EnvZ [K07638; EC 2.7.13.3]
* BGL_2c22810: sensor histidine kinase [K07638; EC 2.7.13.3]
* BGL_1c23820: two component transcriptional regulator, winged helix family [K07659]
* BGL_1c29270: putative two-component system, responseregulator [K07659]
* ompR1 (BGL_2c05980): transcriptional regulatory protein OmpR [K07659]
* BGL_2c06010: two component system response regulator [K07659]
* BGL_2c12270: putative two component transcriptional regulator ompR [K07659]
* ompR2 (BGL_2c21840): transcriptional regulatory protein OmpR [K07659]
* BGL_2c22820: two-component sensor histidine kinase/response regulator [K07659]
* BGL_1c09970: serine protease [K04771; EC 3.4.21.107]
* degP (BGL_1c31100): putative serine protease do-like protein [K04771; EC 3.4.21.107]
* BGL_2c07100: peptidase S1 and S6, chymotrypsin/Hap [K04771; EC 3.4.21.107]
* mucD (BGL_2c19610): serine protease Do [K04771; EC 3.4.21.107]
* baeS (BGL_2c21850): sensory histidine kinase of two-component transcription regulatory system [K07642; EC 2.7.13.3]
* baeR (BGL_2c21860): DNA-binding response regulator of two-component transcription regulatory system [K07664]
* mdtA (BGL_1c10560): multidrug resistance protein MdtA [K07799]
* mdtA (BGL_2c06040): multidrug resistance protein MdtA [K07799]
* mdtB (BGL_1c10550): multidrug resistance protein MdtB [K07788]
* mdtB (BGL_2c06050): multidrug resistance protein MdtB [K07788]
* mdtC (BGL_1c10540): multidrug resistance protein MdtC [K07789]
* mdtC (BGL_2c06060): multidrug resistance protein MdtC [K07789]
* BGL_2c19410: acriflavin resistance protein [K07789]
* BGL_2c04490: heavy metal sensor signal transduction histidine kinase [K07644; EC 2.7.13.3]
* czcS (BGL_2c13430): two-component system heavy metal sensor histidine kinase CzcS [K07644; EC 2.7.13.3]
* BGL_2c04480: two component heavy metal response transcriptional regulator, winged helix family [K07665]
* czcR (BGL_2c13440): two component heavy metal response transcriptional regulator CzcR [K07665]
* BGL_2c18960: hypothetical protein [K07810]
* flhD (BGL_1c01540): flagellar transcriptional activator FlhD [K02403]
* flhC (BGL_1c01550): flagellar transcriptional activator FlhC [K02402]
* fliC (BGL_1c01470): flagellin FliC [K02406]
* fliA1 (BGL_1c01740): RNA polymerase, sigma factor FliA [K02405]
* fliA2 (BGL_1c13770): RNA polymerase, sigma factor FliA [K02405]
* motA1 (BGL_1c01560): chemotaxis protein MotA [K02556]
* motA2 (BGL_1c23750): chemotaxis protein MotA [K02556]
* kdpD (BGL_1c28060): sensor protein KdpD [K07646; EC 2.7.13.3]
* kdpE (BGL_1c28050): KDP operon transcriptional regulatory protein KdpE [K07667]
* kdpA (BGL_1c28090): potassium-transporting ATPase A chain [K01546]
* kdpB (BGL_1c28080): potassium-transporting ATPase B chain [K01547; EC 7.2.2.6]
* kdpC (BGL_1c28070): potassium-transporting ATPase C chain [K01548]
* BGL_1c25060: putative cytoplasmic chaperone TorD familyprotein [K03533]
* BGL_2c01460: putative cytoplasmic chaperone TorD family protein [K03533]
* BGL_1c14980: periplasmic sensor signal transduction histidine kinase [K07649; EC 2.7.13.3]
* BGL_1c31670: histidine kinase [K07649; EC 2.7.13.3]
* BGL_1c14970: two component transcriptional regulator, winged helix family protein [K07774]
* BGL_1c31680: two component transcriptional regulator, winged helix family protein [K07774]
* BGL_1c33370: cytochrome oxidase assembly [K02259; EC 1.17.99.9]
* dnaA (BGL_1c00010): chromosomal replication initiator protein DnaA [K02313]
* BGL_1c21260: hypothetical protein [K14205; EC 2.3.2.3]
* BGL_2c18230: putative citrate lyase [K01644; EC 4.1.3.34]
* BGL_2c15810: NAD-dependent malic enzyme [K00027; EC 1.1.1.38]
* BGL_2c05060: oxalate:formate antiporter [K08177]
* narg (BGL_2c23280): nitrate reductase alpha subunit [K00370; EC 1.7.5.1, 1.7.99.-]
* narH (BGL_2c23290): nitrate reductase beta subunit [K00371; EC 1.7.5.1, 1.7.99.-]
* narI (BGL_2c23310): respiratory nitrate reductase gamma subunit [K00374; EC 1.7.5.1, 1.7.99.-]
* narJ (BGL_2c23300): nitrate reductase delta subunit molybdenum cofactor [K00373]
* rcsC (BGL_1c14040): sensor kinase protein RcsC [K07677; EC 2.7.13.3]
* BGL_1c14050: two component transcriptional regulator, LuxR family protein [K07687]
* BGL_1c35280: two component transcriptional regulator, LuxR family protein [K07689]
* BGL_2c05590: fatty acid desaturase [K10255; EC 1.14.19.23, 1.14.19.45]
* focD (BGL_1c14070): outer membrane usher protein FocD [K07347]
* BGL_2c24060: fimbrial biogenesis outer membrane usher protein [K07347]
* BGL_1c15780: putative fimbriae assembly-like protein [K02651]
* BGL_1c16270: Flp/Fap pilin component [K02651]
* cpaB (BGL_1c16300): flp pilus assembly CpaB [K02279]
* BGL_1c16310: putative Flp pilus assembly protein secretin CpaC [K02280]
* BGL_1c16320: putative pilus assembly protein, CpaE-like protein [K02282]
* BGL_1c16330: putative Flp pilus assembly protein ATPase CpaF [K02283; EC 7.4.2.8]
* tadB (BGL_1c16340): flp pilus assembly protein TadB [K12510]
* BGL_1c16350: Flp pilus assembly protein TadC [K12511]
* tadD (BGL_1c16360): flp pilus assembly protein TadD [K27079]
* BGL_1c16370: hypothetical protein [K27080]
* BGL_1c24630: protein-P-II uridylyltransferase [K00990; EC 2.7.7.59]
* glnB1 (BGL_1c29340): nitrogen regulatory protein P-II GlnB [K04751]
* glnL (BGL_1c26600): nitrogen regulation protein NR(II) GlnL [K07708; EC 2.7.13.3]
* glnG (BGL_1c26590): nitrogen regulation protein NR(I) GlnG [K07712]
* glnA (BGL_1c26610): glutamine synthase GlnA [K01915; EC 6.3.1.2]
* puuA (BGL_1c26730): gamma-glutamylputrescine synthase PuuA [K01915; EC 6.3.1.2]
* glnA (BGL_2c20390): glutamine synthase GlnA [K01915; EC 6.3.1.2]
* BGL_1c35920: sensor histidine kinase [K13598; EC 2.7.13.3]
* BGL_1c35910: two component transcriptional regulator, Fis family protein [K13599]
* BGL_1c33070: short chain fatty acid transporter [K02106]
* atoE (BGL_2c08170): short chain fatty acid transporter AtoE [K02106]
* BGL_1c21770: beta-ketothiolase [K00626; EC 2.3.1.9]
* BGL_1c22180: acetyl-CoA acetyltransferase [K00626; EC 2.3.1.9]
* BGL_1c34200: acetyl-CoA acetyltransferase [K00626; EC 2.3.1.9]
* BGL_2c15200: acetyl-CoA acetyltransferase [K00626; EC 2.3.1.9]
* dctB (BGL_1c33710): C4-dicarboxylate transport sensor protein DctB [K10125; EC 2.7.13.3]
* dctD (BGL_1c33700): C4-dicarboxylate transport transcriptional regulatory protein DctD [K10126]
* dctA1 (BGL_1c05230): C4-dicarboxylate transport protein DctA [K11103]
* BGL_1c25250: sodium:dicarboxylate symporter [K11103]
* dctA3 (BGL_1c33720): C4-dicarboxylate transport protein DctA [K11103]
* dctA (BGL_2c10200): C4-dicarboxylate transport protein DctA [K11103]
* BGL_2c17120: sodium/dicarboxylate symporter [K11103]
* BGL_2c23060: proton glutamate symporter [K11103]
* BGL_1c12660: DNA-directed RNA polymerase subunit N [K03092]
* BGL_1c32900: RNA polymerase sigma-54 factor [K03092]
* pilA (BGL_1c31400): type IV fimbrial pilin protein PilA [K02650]
* cheR (BGL_1c01620): chemotaxis protein methyltransferase [K00575; EC 2.1.1.80]
* BGL_1c12760: MCP methyltransferase, CheR-type protein [K00575; EC 2.1.1.80]
* BGL_2c19020: sensor/response regulator [K13924; EC 2.1.1.80, 3.1.1.61]
* BGL_1c01290: methyl-accepting chemotaxis protein [K03406]
* BGL_1c15440: histidine kinase, HAMP region [K03406]
* BGL_1c18600: methyl-accepting chemotaxis protein [K03406]
* BGL_1c21860: methyl-accepting chemotaxis sensory transducer [K03406]
* BGL_1c23400: methyl-accepting chemotaxis sensory transducer [K03406]
* BGL_1c23440: methyl-accepting chemotaxis sensory transducer [K03406]
* BGL_1c27030: methyl-accepting chemotaxis sensory transducer [K03406]
* BGL_2c06750: methyl-accepting chemotaxis citrate transducer [K03406]
* BGL_2c09540: methyl-accepting chemotaxis sensory transducer [K03406]
* tar2 (BGL_2c12890): methyl-accepting chemotaxis protein II [K03406]
* tsr2 (BGL_2c13240): methyl-accepting chemotaxis protein I [K03406]
* BGL_2c14350: methyl-accepting chemotaxis sensory transducer [K03406]
* BGL_2c14820: methyl-accepting chemotaxis protein [K03406]
* BGL_2c15120: methyl-accepting chemotaxis sensory transducer [K03406]
* BGL_2c17390: chemotaxis methyl-accepting receptor [K03406]
* BGL_2c17450: chemotaxis methyl-accepting receptor [K03406]
* BGL_2c18270: methyl-accepting chemotaxis sensory transducer [K03406]
* BGL_2c20910: methyl-accepting chemotaxis sensory transducer [K03406]
* BGL_2c25640: putative membrane protein [K03406]
* BGL_2c27760: putative methyl-accepting chemotaxis sensory transducer [K03406]
* BGL_2c27840: methyl-accepting chemotaxis sensory transducer [K03406]
* BGL_1c01610: methyl-accepting chemotaxis sensory transducer Tsr [K05874]
* BGL_1c20670: methyl-accepting chemotaxis protein [K05874]
* tar1 (BGL_2c01300): methyl-accepting chemotaxis protein II [K05874]
* tsr1 (BGL_2c06900): methyl-accepting chemotaxis protein I [K05874]
* BGL_2c10360: methyl-accepting chemotaxis sensory transducer [K05874]
* BGL_2c23070: methyl-accepting chemotaxis sensory transducer [K05874]
* BGL_2c24200: methyl-accepting chemotaxis sensory transducer [K05874]
* BGL_1c23420: methyl-accepting chemotaxis sensory transducer, Pas/Pac sensor [K03776]
* BGL_2c04070: methyl-accepting chemotaxis sensory transducer with Pas/Pac sensor [K03776]
* BGL_2c19420: methyl-accepting chemotaxis sensory transducer, Pas/Pac sensor [K03776]
* cheW (BGL_1c01600): chemotaxis protein CheW [K03408]
* cheA1 (BGL_1c01590): chemotaxis sensor histidine kinase CheA [K03407; EC 2.7.13.3]
* cheA2 (BGL_1c30310): chemotaxis sensor histidine kinase CheA [K03407; EC 2.7.13.3]
* cheY1 (BGL_1c01580): chemotaxis protein CheY [K03413]
* cheY2 (BGL_1c01650): chemotaxis protein CheY [K03413]
* BGL_1c30270: response regulator receiver protein [K03413]
* cheB1 (BGL_1c01640): chemotaxis response regulator methylesterase CheB [K03412; EC 3.1.1.61, 3.5.1.44]
* cheB2 (BGL_1c12750): chemotaxis response regulator methylesterase CheB [K03412; EC 3.1.1.61, 3.5.1.44]
* BGL_2c06740: response regulator receiver modulated CheW protein [K03415]
* BGL_2c27810: putative chemotaxis signal transduction protein, CheW- and CheY-like domains [K03415]
* cheR (BGL_2c22710): chemotaxis protein methyltransferase [K13486]
* mcpC (BGL_2c22730): methyl-accepting chemotaxis protein McpC [K13487]
* cheW2 (BGL_2c22720): chemotaxis protein CheW [K13488]
* cheW1 (BGL_2c22700): chemotaxis protein CheW [K13489]
* cheA (BGL_2c22690): chemotaxis sensor histidine kinase CheA [K13490]
* cheB (BGL_2c22680): chemotaxis response regulator methylesterase CheB [K13491; EC 3.1.1.61]
* BGL_1c02010: response regulator receiver modulated diguanylatecyclase [K11444; EC 2.7.7.65]
* BGL_2c24970: putative bacteriophytochrome protein [K11354; EC 2.7.13.3]
* BGL_1c01100: TRAP dicarboxylate transporter, DctP subunit [K11688]
* dctP (BGL_2c11280): TRAP dicarboxylate transporter, DctP subunit [K11688]
* dctQ (BGL_2c11290): TRAP dicarboxylate transporter, DctQ subunit [K11689]
* dctM (BGL_2c11300): TRAP dicarboxylate transporter, DctM subunit [K11690]
* BGL_1c01090: TRAP dicarboxylate transporter, DctM subunit [K21393]
* gltL (BGL_1c05490): glutamate/aspartate ABC transporter, ATP-binding protein GltL [K10004; EC 7.4.2.1]
* BGL_2c24610: glutamate/glutamine ABC transporter ATP-binding protein [K10004; EC 7.4.2.1]
* gltK (BGL_1c05480): polar amino acid ABC transporter, inner membrane subunit [K10002]
* gltJ (BGL_1c05470): glutamate/aspartate ABC transporter, permease protein GltJ [K10003]
* gltI (BGL_1c05460): glutamate/aspartate periplasmic binding protein GltI [K10001]
* ansB1 (BGL_1c06540): glutaminase-asparaginase [K05597; EC 3.5.1.38]
* BGL_1c30480: putative regulatory protein [K10914]
* BGL_2c20270: cyclic nucleotide-binding protein [K10914]
* glsA (BGL_1c07090): glutaminase GlsA [K01425; EC 3.5.1.2]
* glsA (BGL_2c24180): glutaminase GlsA [K01425; EC 3.5.1.2]
* BGL_1c35650: sensor histidine kinase [K15011; EC 2.7.13.3]
* BGL_1c35640: two component transcriptional regulator, Fis family protein [K15012]
* petA (BGL_1c03410): ubiquinol-cytochrome c reductase, iron-sulfur subunit [K00411; EC 7.1.1.8]
* petB (BGL_1c03420): cytochrome b [K00412]
* petC (BGL_1c03430): cytochrome c1 [K00413]
* BGL_1c01940: cytochrome c class I [K08738]
* BGL_1c29810: cytochrome c, class I [K08738]
* BGL_1c33180: cytochrome bd ubiquinol oxidase, subunit I [K00425; EC 7.1.1.7]
* BGL_2c12170: cytochrome bd ubiquinol oxidase, subunit I [K00425; EC 7.1.1.7]
* cydA (BGL_2c28310): cytochrome d ubiquinol oxidase subunit 1 [K00425; EC 7.1.1.7]
* cydB (BGL_1c33190): cytochrome d ubiquinol oxidase subunit 2 [K00426; EC 7.1.1.7]
* BGL_2c12180: cytochrome bd-type quinol oxidase, subunit 2 [K00426; EC 7.1.1.7]
* cydB (BGL_2c28320): cytochrome d ubiquinol oxidase subunit 2 [K00426; EC 7.1.1.7]
* BGL_1c20680: type I secretion outer membrane protein, TolC family [K12340]
* BGL_1c06360: putative capsular polysaccharidebiosynthesis/export protein, WcbC-like protein [K01991]
* epsA (BGL_2c19130): polysaccharide export protein EpsA [K01991]
* BGL_2c21970: polysaccharide export protein [K01991]
* BGL_1c26280: protein-tyrosine-phosphatase [K25307; EC 3.1.3.48]
* BGL_2c21980: protein-tyrosine phosphatase low molecular weight [K25307; EC 3.1.3.48]
* epsB1 (BGL_2c19120): capsular exopolysaccharide synthesis protein EpsB [K16692; EC 2.7.10.3]
* epsB2 (BGL_2c21960): capsular exopolysaccharide synthesis protein EpsB [K16692; EC 2.7.10.3]
* wecB (BGL_1c03520): UDP-N-acetylglucosamine 2-epimerase WecB [K01791; EC 5.1.3.14]
* BGL_2c14770: UDP-N-acetylglucosamine 2-epimerase [K01791; EC 5.1.3.14]
* BGL_2c20670: putative glycoside hydrolase [K01179; EC 3.2.1.4]
* bpsI (BGL_1c07910): N-acylhomoserine lactone synthase BpsI [K13061; EC 2.3.1.184]
* lasI (BGL_2c03980): acyl-homoserine-lactone synthase LasI [K13061; EC 2.3.1.184]
* rhL (BGL_2c09850): N-hexanoyl homoserine lactone synthase RhlL/TofI [K13061; EC 2.3.1.184]
* rhlR (BGL_2c09870): N-octanoyl homoserine lactone synthase RhlR/TofR [K19666]
* BGL_2c05090: sigma 70-ECF: RNA polymerase sigma factor [K23514]
* BGL_2c13100: sigma-24 (FecI-like) protein [K23514]
* fecR1 (BGL_2c05100): Fe(2+)-dicitrate sensor, transmembrane component FecR [K07165]
* BGL_2c13110: Fe2+-dicitrate sensor, membrane component [K07165]
* fecR2 (BGL_2c19800): Fe(2+)-dicitrate sensor, transmembrane component FecR [K07165]
* flgM (BGL_1c35040): negative regulator of flagellin synthesis [K02398]
